A KEGG organism pathway
Organism: Thermodesulfobacterium sp. TA1 (Prokaryotes > Bacteria > Thermodesulfobacteriota > Thermodesulfobacterium)
Genes are placed on KEGG's reference pathway by orthology. The organism may not use every step.

Reactions:
  Phenol => 4-Hydroxybenzoate. 4-Hydroxybenzoate <=> Phenol + CO2 (R01238, EC 4.1.1.61). Catalysed by flavin prenyltransferase: F1847_04685.

This pathway is Degradation of aromatic compounds - Thermodesulfobacterium sp. TA1.
KEGG pathway thet01220
Class: Pathway map

Microorganisms are known to be capable of degrading diverse chemical substances including man-made chemicals in the environment that are mostly aromatic compounds. This diagram illustrates combination patterns of reaction modules for biodegradation of aromatic compounds, consisting of three main types of ring dihydroxylation modules, followed by meta- or ortho-cleavage modules, together with an optional preprocessing module for converting methyl group to carboxyl group on the aromatic ring.
